Metabolic pathways - Mycobacterium paragordonae (part 2 of 9)
KEGG pathway mpag01100
Organism: Mycobacterium paragordonae (Prokaryotes > Bacteria > Actinomycetota > Mycobacterium)
The steps and any description are KEGG's general ones. This genome's genes are matched to them by orthology.

[Citrate cycle (TCA cycle, Krebs cycle) (module M00009, complete in this genome)]
Step 2: Citrate <=> Isocitrate. Citrate <=> cis-Aconitate + H2O (R01325, EC 4.2.1.3). Catalysed by aconitate hydratase: acnA (C0J29_12940). Then: Isocitrate <=> cis-Aconitate + H2O (R01900, EC 4.2.1.3). Catalysed by aconitate hydratase: acnA. Alternatively: Citrate <=> Isocitrate (R01324, EC 4.2.1.3). Catalysed by aconitate hydratase: acnA.
Step 3: Isocitrate <=> 2-Oxoglutarate. Isocitrate + NADP+ <=> Oxalosuccinate + NADPH + H+ (R01899, EC 1.1.1.42). Catalysed by isocitrate dehydrogenase: C0J29_01155. Then: Oxalosuccinate <=> 2-Oxoglutarate + CO2 (R00268, EC 1.1.1.42). Catalysed by isocitrate dehydrogenase: C0J29_01155. Alternatively: Isocitrate + NADP+ <=> 2-Oxoglutarate + CO2 + NADPH + H+ (R00267, EC 1.1.1.42). Catalysed by isocitrate dehydrogenase: C0J29_01155.
Step 4: 2-Oxoglutarate + Enzyme N6-(lipoyl)lysine => [Dihydrolipoyllysine-residue succinyltransferase] S-succinyldihydrolipoyllysine. 2-Oxoglutarate + Thiamin diphosphate <=> 3-Carboxy-1-hydroxypropyl-ThPP + CO2 (R00621, EC 1.2.4.2). Catalysed by multifunctional 2-oxoglutarate metabolism enzyme: kgd (C0J29_23020). Then: 3-Carboxy-1-hydroxypropyl-ThPP + Enzyme N6-(lipoyl)lysine <=> [Dihydrolipoyllysine-residue succinyltransferase] S-succinyldihydrolipoyllysine + Thiamin diphosphate (R03316, EC 1.2.4.2). Catalysed by multifunctional 2-oxoglutarate metabolism enzyme: kgd. Alternatively: 2-Oxoglutarate + Enzyme N6-(lipoyl)lysine <=> [Dihydrolipoyllysine-residue succinyltransferase] S-succinyldihydrolipoyllysine + CO2 (R01700, EC 1.2.4.2). Catalysed by multifunctional 2-oxoglutarate metabolism enzyme: kgd.
Step 5: [Dihydrolipoyllysine-residue succinyltransferase] S-succinyldihydrolipoyllysine => Succinyl-CoA + Enzyme N6-(dihydrolipoyl)lysine. Succinyl-CoA + Enzyme N6-(dihydrolipoyl)lysine <=> CoA + [Dihydrolipoyllysine-residue succinyltransferase] S-succinyldihydrolipoyllysine (R02570, EC 2.3.1.61). Catalysed by multifunctional 2-oxoglutarate metabolism enzyme: kgd.
Step 6: Enzyme N6-(dihydrolipoyl)lysine <=> Enzyme N6-(lipoyl)lysine. Enzyme N6-(dihydrolipoyl)lysine + NAD+ <=> Enzyme N6-(lipoyl)lysine + NADH + H+ (R07618, EC 1.8.1.4). Catalysed by dihydrolipoyl dehydrogenase: lpdA (C0J29_04345).
- Alternative to steps 4-5: 2-Oxoglutarate <=> Succinyl-CoA. 2 Reduced ferredoxin + Succinyl-CoA + CO2 + 2 H+ <=> 2 Oxidized ferredoxin + 2-Oxoglutarate + CoA (R01197, EC 1.2.7.11, 1.2.7.3). Catalysed by 2-oxoglutarate/2-oxoacid ferredoxin oxidoreductase subunit alpha: C0J29_21055; 2-oxoglutarate/2-oxoacid ferredoxin oxidoreductase subunit beta: C0J29_21050.
Step 7: Succinyl-CoA <=> Succinate. ATP + Succinate + CoA <=> ADP + Orthophosphate + Succinyl-CoA (R00405, EC 6.2.1.5). Catalysed by succinyl-CoA synthetase alpha subunit: C0J29_25085; succinyl-CoA synthetase beta subunit: C0J29_25090.
Step 8: Succinate <=> Fumarate. Quinone + Succinate <=> Hydroquinone + Fumarate (R02164, EC 1.3.5.1). Catalysed by succinate dehydrogenase flavoprotein subunit: C0J29_02880, C0J29_06760; succinate dehydrogenase iron-sulfur subunit: C0J29_02875, C0J29_06755; succinate dehydrogenase cytochrome b subunit: sdhC (C0J29_06770); succinate dehydrogenase membrane anchor subunit: C0J29_06765.
Step 9: Fumarate <=> (S)-Malate. (S)-Malate <=> Fumarate + H2O (R01082, EC 4.2.1.2). Catalysed by fumarate hydratase, class II: aspA (C0J29_24060).
Step 10: (S)-Malate <=> Oxaloacetate. (S)-Malate + NAD+ <=> Oxaloacetate + NADH + H+ (R00342, EC 1.1.1.37). Catalysed by malate dehydrogenase: C0J29_23060. Alternatively: (S)-Malate + Quinone <=> Oxaloacetate + Hydroquinone (R00361, EC 1.1.5.4). Catalysed by malate dehydrogenase (quinone): mqo (C0J29_10860).

[Reductive pentose phosphate cycle (Calvin cycle) (module M00165, complete in this genome)]
Step 1: CO2 + D-Ribulose 1,5-bisphosphate <=> 3-Phospho-D-glycerate. D-Ribulose 1,5-bisphosphate + CO2 + H2O <=> 2 3-Phospho-D-glycerate (R00024, EC 4.1.1.39). Catalysed by ribulose-bisphosphate carboxylase large chain: rbcL (C0J29_19550); ribulose-bisphosphate carboxylase small chain: C0J29_19545.
Step 2: 3-Phospho-D-glycerate <=> 3-Phospho-D-glyceroyl phosphate. ATP + 3-Phospho-D-glycerate <=> ADP + 3-Phospho-D-glyceroyl phosphate (R01512, EC 2.7.2.3). Catalysed by phosphoglycerate kinase: pgk (C0J29_12740).
Step 3: 3-Phospho-D-glyceroyl phosphate <=> D-Glyceraldehyde 3-phosphate. D-Glyceraldehyde 3-phosphate + Orthophosphate + NAD+ <=> 3-Phospho-D-glyceroyl phosphate + NADH + H+ (R01061, EC 1.2.1.12). Catalysed by glyceraldehyde 3-phosphate dehydrogenase (phosphorylating): gap (C0J29_12735).
Step 4: D-Glyceraldehyde 3-phosphate <=> Glycerone phosphate (R01015, EC 5.3.1.1). Catalysed by triosephosphate isomerase (TIM): C0J29_12745.
Step 5: D-Glyceraldehyde 3-phosphate + Glycerone phosphate <=> D-Fructose 1,6-bisphosphate. D-Fructose 1,6-bisphosphate <=> Glycerone phosphate + D-Glyceraldehyde 3-phosphate (R01068, EC 4.1.2.13). Catalysed by fructose-bisphosphate aldolase, class I: C0J29_00650, C0J29_19555; fructose-bisphosphate aldolase, class II: fbaA (C0J29_03755).
Step 6: D-Fructose 1,6-bisphosphate <=> D-Fructose 6-phosphate. D-Fructose 1,6-bisphosphate + H2O <=> D-Fructose 6-phosphate + Orthophosphate (R00762, EC 3.1.3.11). Catalysed by fructose-1,6-bisphosphatase I / sedoheptulose-1,7-bisphosphatase: C0J29_19465; fructose-1,6-bisphosphatase II: glpX (C0J29_24055).
Step 7: D-Fructose 6-phosphate + D-Glyceraldehyde 3-phosphate <=> D-Erythrose 4-phosphate + D-Xylulose 5-phosphate (R01067, EC 2.2.1.1). Catalysed by transketolase: C0J29_12805, tkt (C0J29_19575).
Step 8: D-Erythrose 4-phosphate + Glycerone phosphate <=> Sedoheptulose 1,7-bisphosphate. Sedoheptulose 1,7-bisphosphate <=> Glycerone phosphate + D-Erythrose 4-phosphate (R01829, EC 4.1.2.13). Catalysed by fructose-bisphosphate aldolase, class I: C0J29_00650, C0J29_19555; fructose-bisphosphate aldolase, class II: fbaA.
Step 9: From the product of step 7: D-Erythrose 4-phosphate + D-Fructose 6-phosphate <=> Sedoheptulose 7-phosphate + D-Glyceraldehyde 3-phosphate. Sedoheptulose 7-phosphate + D-Glyceraldehyde 3-phosphate <=> D-Erythrose 4-phosphate + D-Fructose 6-phosphate (R08575, EC 2.2.1.2). Catalysed by transaldolase: tal (C0J29_12800).
Step 10: From the product of step 8: Sedoheptulose 1,7-bisphosphate <=> Sedoheptulose 7-phosphate. Sedoheptulose 1,7-bisphosphate + H2O <=> Sedoheptulose 7-phosphate + Orthophosphate (R01845, EC 3.1.3.11, 3.1.3.37). Catalysed by fructose-1,6-bisphosphatase I / sedoheptulose-1,7-bisphosphatase: C0J29_19465.
Step 11: Sedoheptulose 7-phosphate + D-Glyceraldehyde 3-phosphate <=> D-Ribose 5-phosphate + D-Xylulose 5-phosphate (R01641, EC 2.2.1.1). Catalysed by transketolase: C0J29_12805, tkt.
Step 12: D-Ribose 5-phosphate <=> D-Ribulose 5-phosphate (R01056, EC 5.3.1.6). Catalysed by ribose 5-phosphate isomerase B: C0J29_21105.
Step 13: From the product of step 11: D-Xylulose 5-phosphate <=> D-Ribulose 5-phosphate. D-Ribulose 5-phosphate <=> D-Xylulose 5-phosphate (R01529, EC 5.1.3.1). Catalysed by ribulose-phosphate 3-epimerase: rpe (C0J29_12620), rpe (C0J29_19570).
Step 14: D-Ribulose 5-phosphate <=> D-Ribulose 1,5-bisphosphate. ATP + D-Ribulose 5-phosphate <=> ADP + D-Ribulose 1,5-bisphosphate (R01523, EC 2.7.1.19). Catalysed by phosphoribulokinase: C0J29_19470.

[De novo purine biosynthesis, PRPP + glutamine => IMP (module M00048, complete in this genome)]
Step 1: 5-Phospho-alpha-D-ribose 1-diphosphate + L-Glutamine <=> 5-Phosphoribosylamine. 5-Phosphoribosylamine + Diphosphate + L-Glutamate <=> L-Glutamine + 5-Phospho-alpha-D-ribose 1-diphosphate + H2O (R01072, EC 2.4.2.14). Catalysed by amidophosphoribosyltransferase: C0J29_26685.
Step 2: 5-Phosphoribosylamine <=> 5'-Phosphoribosylglycinamide. ATP + 5-Phosphoribosylamine + Glycine <=> ADP + Orthophosphate + 5'-Phosphoribosylglycinamide (R04144, EC 6.3.4.13). Catalysed by phosphoribosylamine---glycine ligase: C0J29_26920.
Step 3: 5'-Phosphoribosylglycinamide <=> 5'-Phosphoribosyl-N-formylglycinamide. 10-Formyltetrahydrofolate + 5'-Phosphoribosylglycinamide <=> Tetrahydrofolate + 5'-Phosphoribosyl-N-formylglycinamide (R04325, EC 2.1.2.2). Catalysed by phosphoribosylglycinamide formyltransferase 1: C0J29_25045. Alternatively: Formate + ATP + 5'-Phosphoribosylglycinamide <=> ADP + Orthophosphate + 5'-Phosphoribosyl-N-formylglycinamide (R06974, EC 6.3.1.21). Catalysed by phosphoribosylglycinamide formyltransferase 2: C0J29_03800.
Step 4: 5'-Phosphoribosyl-N-formylglycinamide <=> 2-(Formamido)-N1-(5'-phosphoribosyl)acetamidine. ATP + 5'-Phosphoribosyl-N-formylglycinamide + L-Glutamine + H2O <=> ADP + Orthophosphate + 2-(Formamido)-N1-(5'-phosphoribosyl)acetamidine + L-Glutamate (R04463, EC 6.3.5.3). Catalysed by phosphoribosylformylglycinamidine synthase subunit PurS: C0J29_26825; phosphoribosylformylglycinamidine synthase subunit PurQ / glutaminase: C0J29_26820; phosphoribosylformylglycinamidine synthase subunit PurL: C0J29_26720.
Step 5: 2-(Formamido)-N1-(5'-phosphoribosyl)acetamidine <=> Aminoimidazole ribotide. ATP + 2-(Formamido)-N1-(5'-phosphoribosyl)acetamidine <=> ADP + Orthophosphate + Aminoimidazole ribotide (R04208, EC 6.3.3.1). Catalysed by phosphoribosylformylglycinamidine cyclo-ligase: C0J29_26680.
Step 6: Aminoimidazole ribotide <=> 5-Carboxyamino-1-(5-phospho-D-ribosyl)imidazole. ATP + Aminoimidazole ribotide + HCO3- <=> ADP + Orthophosphate + 5-Carboxyamino-1-(5-phospho-D-ribosyl)imidazole (R07404, EC 6.3.4.18). Catalysed by 5-(carboxyamino)imidazole ribonucleotide synthase: C0J29_07025.
Step 7: 5-Carboxyamino-1-(5-phospho-D-ribosyl)imidazole <=> 1-(5-Phospho-D-ribosyl)-5-amino-4-imidazolecarboxylate (R07405, EC 5.4.99.18). Catalysed by 5-(carboxyamino)imidazole ribonucleotide mutase: purE (C0J29_07030).
Step 8: 1-(5-Phospho-D-ribosyl)-5-amino-4-imidazolecarboxylate <=> 1-(5'-Phosphoribosyl)-5-amino-4-(N-succinocarboxamide)-imidazole. ATP + 1-(5-Phospho-D-ribosyl)-5-amino-4-imidazolecarboxylate + L-Aspartate <=> ADP + Orthophosphate + 1-(5'-Phosphoribosyl)-5-amino-4-(N-succinocarboxamide)-imidazole (R04591, EC 6.3.2.6). Catalysed by phosphoribosylaminoimidazole-succinocarboxamide synthase: C0J29_26865.
Step 9: 1-(5'-Phosphoribosyl)-5-amino-4-(N-succinocarboxamide)-imidazole <=> 1-(5'-Phosphoribosyl)-5-amino-4-imidazolecarboxamide. 1-(5'-Phosphoribosyl)-5-amino-4-(N-succinocarboxamide)-imidazole <=> Fumarate + 1-(5'-Phosphoribosyl)-5-amino-4-imidazolecarboxamide (R04559, EC 4.3.2.2). Catalysed by adenylosuccinate lyase: C0J29_26885.
Step 10: 1-(5'-Phosphoribosyl)-5-amino-4-imidazolecarboxamide <=> 1-(5'-Phosphoribosyl)-5-formamido-4-imidazolecarboxamide. 10-Formyltetrahydrofolate + 1-(5'-Phosphoribosyl)-5-amino-4-imidazolecarboxamide <=> Tetrahydrofolate + 1-(5'-Phosphoribosyl)-5-formamido-4-imidazolecarboxamide (R04560, EC 2.1.2.3). Catalysed by phosphoribosylaminoimidazolecarboxamide formyltransferase / IMP cyclohydrolase: purH (C0J29_25040).
Step 11: 1-(5'-Phosphoribosyl)-5-formamido-4-imidazolecarboxamide <=> IMP. IMP + H2O <=> 1-(5'-Phosphoribosyl)-5-formamido-4-imidazolecarboxamide (R01127, EC 3.5.4.10). Catalysed by phosphoribosylaminoimidazolecarboxamide formyltransferase / IMP cyclohydrolase: purH.

[Pentose phosphate pathway (Pentose phosphate cycle) (module M00004, complete in this genome)]
Step 1: beta-D-Glucose 6-phosphate <=> D-Glucono-1,5-lactone 6-phosphate. beta-D-Glucose 6-phosphate + NADP+ <=> D-Glucono-1,5-lactone 6-phosphate + NADPH + H+ (R02736, EC 1.1.1.363, 1.1.1.49). Catalysed by glucose-6-phosphate 1-dehydrogenase: C0J29_12795, zwf (C0J29_16790). Alternatively: beta-D-Glucose 6-phosphate + NAD+ <=> D-Glucono-1,5-lactone 6-phosphate + NADH + H+ (R10907, EC 1.1.1.363). Catalysed by glucose-6-phosphate 1-dehydrogenase: C0J29_12795, zwf.
Step 2: D-Glucono-1,5-lactone 6-phosphate <=> 6-Phospho-D-gluconate. D-Glucono-1,5-lactone 6-phosphate + H2O <=> 6-Phospho-D-gluconate (R02035, EC 3.1.1.31). Catalysed by 6-phosphogluconolactonase: pgl (C0J29_12785).
Step 3: 6-Phospho-D-gluconate <=> D-Ribulose 5-phosphate. 6-Phospho-D-gluconate + NADP+ <=> D-Ribulose 5-phosphate + CO2 + NADPH + H+ (R01528, EC 1.1.1.44). Catalysed by 6-phosphogluconate dehydrogenase: C0J29_15645, gnd (C0J29_23875). Alternatively: 6-Phospho-D-gluconate + NAD+ <=> D-Ribulose 5-phosphate + CO2 + NADH + H+ (R10221, EC 1.1.1.343). Catalysed by 6-phosphogluconate dehydrogenase: C0J29_15645, gnd.
Step 4: D-Ribulose 5-phosphate <=> D-Xylulose 5-phosphate. Reaction R01529 (rpe), as in step 13 of module M00165.
Step 5: From the product of step 3: D-Ribulose 5-phosphate <=> D-Ribose 5-phosphate. Reaction R01056 (C0J29_21105), as in step 12 of module M00165.
Step 6: D-Ribose 5-phosphate + D-Xylulose 5-phosphate <=> Sedoheptulose 7-phosphate + D-Glyceraldehyde 3-phosphate. Reaction R01641 (C0J29_12805, tkt), as in step 11 of module M00165.
Step 7: Sedoheptulose 7-phosphate + D-Glyceraldehyde 3-phosphate <=> D-Erythrose 4-phosphate + D-Fructose 6-phosphate. Reaction R08575 (tal), as in step 9 of module M00165.
Step 8: D-Erythrose 4-phosphate + D-Xylulose 5-phosphate <=> D-Fructose 6-phosphate + D-Glyceraldehyde 3-phosphate. Reaction R01067 (C0J29_12805, tkt), as in step 7 of module M00165.
Step 9: D-Fructose 6-phosphate <=> alpha-D-Glucose 6-phosphate. alpha-D-Glucose 6-phosphate <=> D-Fructose 6-phosphate (R13199, EC 5.3.1.9). Catalysed by glucose-6-phosphate isomerase: C0J29_25120.
Step 10: alpha-D-Glucose 6-phosphate <=> beta-D-Glucose 6-phosphate (R02739, EC 5.3.1.9). Catalysed by glucose-6-phosphate isomerase: C0J29_25120.

[Valine/isoleucine biosynthesis, pyruvate => valine / 2-oxobutanoate => isoleucine (module M00019, complete in this genome)]
Step 1: Pyruvate <=> (S)-2-Acetolactate. (S)-2-Acetolactate + CO2 <=> 2 Pyruvate (R00226, EC 2.2.1.6). Catalysed by acetolactate synthase I/II/III large subunit: C0J29_02765, C0J29_05920, C0J29_10000, C0J29_18980, C0J29_27335; acetolactate synthase I/III small subunit: C0J29_10005.
Step 2: (S)-2-Acetolactate <=> 3-Hydroxy-3-methyl-2-oxobutanoic acid (R05071, EC 1.1.1.86). Catalysed by ketol-acid reductoisomerase: C0J29_10010.
Step 3: 3-Hydroxy-3-methyl-2-oxobutanoic acid => (R)-2,3-Dihydroxy-3-methylbutanoate. (R)-2,3-Dihydroxy-3-methylbutanoate + NADP+ <=> 3-Hydroxy-3-methyl-2-oxobutanoic acid + NADPH + H+ (R04440, EC 1.1.1.86). Catalysed by ketol-acid reductoisomerase: C0J29_10010.
- Alternative to steps 2-3: (S)-2-Acetolactate => (R)-2,3-Dihydroxy-3-methylbutanoate. (R)-2,3-Dihydroxy-3-methylbutanoate + NADP+ <=> (S)-2-Acetolactate + NADPH + H+ (R04439, EC 1.1.1.86). Catalysed by ketol-acid reductoisomerase: C0J29_10010.
Step 4: (R)-2,3-Dihydroxy-3-methylbutanoate <=> 3-Methyl-2-oxobutanoic acid. (R)-2,3-Dihydroxy-3-methylbutanoate <=> 3-Methyl-2-oxobutanoic acid + H2O (R04441, EC 4.2.1.9). Catalysed by dihydroxy-acid dehydratase: ilvD (C0J29_02385).
Step 5: 3-Methyl-2-oxobutanoic acid <=> L-Valine. L-Valine + 2-Oxoglutarate <=> 3-Methyl-2-oxobutanoic acid + L-Glutamate (R01214, EC 2.6.1.42). Catalysed by branched-chain amino acid aminotransferase: C0J29_18290.
Step 6: New starting compound: 2-Oxobutanoate <=> (S)-2-Aceto-2-hydroxybutanoate. Pyruvate + 2-Oxobutanoate <=> (S)-2-Aceto-2-hydroxybutanoate + CO2 (R08648, EC 2.2.1.6). Catalysed by acetolactate synthase I/II/III large subunit: C0J29_02765, C0J29_05920, C0J29_10000, C0J29_18980, C0J29_27335; acetolactate synthase I/III small subunit: C0J29_10005.
Step 7: (S)-2-Aceto-2-hydroxybutanoate <=> (R)-3-Hydroxy-3-methyl-2-oxopentanoate (R05069, EC 1.1.1.86). Catalysed by ketol-acid reductoisomerase: C0J29_10010.
Step 8: (R)-3-Hydroxy-3-methyl-2-oxopentanoate => (R)-2,3-Dihydroxy-3-methylpentanoate. (R)-2,3-Dihydroxy-3-methylpentanoate + NADP+ <=> (R)-3-Hydroxy-3-methyl-2-oxopentanoate + NADPH + H+ (R05068, EC 1.1.1.86). Catalysed by ketol-acid reductoisomerase: C0J29_10010.
Step 9: (R)-2,3-Dihydroxy-3-methylpentanoate <=> (S)-3-Methyl-2-oxopentanoic acid. (R)-2,3-Dihydroxy-3-methylpentanoate <=> (S)-3-Methyl-2-oxopentanoic acid + H2O (R05070, EC 4.2.1.9). Catalysed by dihydroxy-acid dehydratase: ilvD.
Step 10: (S)-3-Methyl-2-oxopentanoic acid <=> L-Isoleucine. L-Isoleucine + 2-Oxoglutarate <=> (S)-3-Methyl-2-oxopentanoic acid + L-Glutamate (R02199, EC 2.6.1.42). Catalysed by branched-chain amino acid aminotransferase: C0J29_18290.

[Glycolysis (Embden-Meyerhof pathway), glucose => pyruvate (module M00001, complete in this genome)]
Step 1: alpha-D-Glucose <=> alpha-D-Glucose 6-phosphate. ATP + alpha-D-Glucose <=> ADP + alpha-D-Glucose 6-phosphate (R01786, EC 2.7.1.2). Catalysed by glucokinase: C0J29_05405. Alternatively: Polyphosphate + alpha-D-Glucose <=> Polyphosphate + alpha-D-Glucose 6-phosphate (R02189, EC 2.7.1.63). Catalysed by polyphosphate glucokinase: C0J29_11520.
Step 2: alpha-D-Glucose 6-phosphate <=> D-Fructose 6-phosphate. Reaction R13199 (C0J29_25120), as in step 9 of module M00004.
Step 3: D-Fructose 6-phosphate <=> D-Fructose 1,6-bisphosphate. ATP + D-Fructose 6-phosphate <=> ADP + D-Fructose 1,6-bisphosphate (R00756, EC 2.7.1.11). Catalysed by 6-phosphofructokinase 2: C0J29_19200; ATP-dependent phosphofructokinase / diphosphate-dependent phosphofructokinase: C0J29_09955.
Step 4: D-Fructose 1,6-bisphosphate <=> Glycerone phosphate + D-Glyceraldehyde 3-phosphate. Reaction R01068 (C0J29_00650, C0J29_19555, fbaA), as in step 5 of module M00165.
Step 5: Glycerone phosphate <=> D-Glyceraldehyde 3-phosphate. Reaction R01015 (C0J29_12745), as in step 4 of module M00165.
Step 6: D-Glyceraldehyde 3-phosphate <=> 3-Phospho-D-glyceroyl phosphate. Reaction R01061 (gap), as in step 3 of module M00165.
Step 7: 3-Phospho-D-glyceroyl phosphate <=> 3-Phospho-D-glycerate. Reaction R01512 (pgk), as in step 2 of module M00165.
Step 8: 3-Phospho-D-glycerate <=> 2-Phospho-D-glycerate. 2-Phospho-D-glycerate <=> 3-Phospho-D-glycerate (R01518, EC 5.4.2.11). Catalysed by 2,3-bisphosphoglycerate-dependent phosphoglycerate mutase: gpmA (C0J29_04470).
Step 9: 2-Phospho-D-glycerate <=> Phosphoenolpyruvate. 2-Phospho-D-glycerate <=> Phosphoenolpyruvate + H2O (R00658, EC 4.2.1.11). Catalysed by enolase 1/2/3: eno (C0J29_24560).
Step 10: Phosphoenolpyruvate <=> Pyruvate. ATP + Pyruvate <=> ADP + Phosphoenolpyruvate (R00200, EC 2.7.1.40). Catalysed by pyruvate kinase: pyk (C0J29_13695).

[Histidine biosynthesis, PRPP => histidine (module M00026, complete in this genome)]
Step 1: 5-Phospho-alpha-D-ribose 1-diphosphate <=> 1-(5-Phospho-D-ribosyl)-ATP. 1-(5-Phospho-D-ribosyl)-ATP + Diphosphate <=> ATP + 5-Phospho-alpha-D-ribose 1-diphosphate (R01071, EC 2.4.2.17). Catalysed by ATP phosphoribosyltransferase: C0J29_17615.
Step 2: 1-(5-Phospho-D-ribosyl)-ATP <=> Phosphoribosyl-AMP. 1-(5-Phospho-D-ribosyl)-ATP + H2O <=> Phosphoribosyl-AMP + Diphosphate (R04035, EC 3.6.1.31). Catalysed by phosphoribosyl-ATP pyrophosphohydrolase: C0J29_17620.
Step 3: Phosphoribosyl-AMP <=> 5-(5-Phospho-D-ribosylaminoformimino)-1-(5-phosphoribosyl)-imidazole-4-carboxamide. Phosphoribosyl-AMP + H2O <=> 5-(5-Phospho-D-ribosylaminoformimino)-1-(5-phosphoribosyl)-imidazole-4-carboxamide (R04037, EC 3.5.4.19). Catalysed by phosphoribosyl-AMP cyclohydrolase: C0J29_13630.
Step 4: 5-(5-Phospho-D-ribosylaminoformimino)-1-(5-phosphoribosyl)-imidazole-4-carboxamide <=> N-(5'-Phospho-D-1'-ribulosylformimino)-5-amino-1-(5''-phospho-D-ribosyl)-4-imidazolecarboxamide (R04640, EC 5.3.1.16). Catalysed by phosphoribosyl isomerase A: C0J29_13615.
Step 5: N-(5'-Phospho-D-1'-ribulosylformimino)-5-amino-1-(5''-phospho-D-ribosyl)-4-imidazolecarboxamide <=> D-erythro-1-(Imidazol-4-yl)glycerol 3-phosphate. N-(5'-Phospho-D-1'-ribulosylformimino)-5-amino-1-(5''-phospho-D-ribosyl)-4-imidazolecarboxamide + L-Glutamine <=> D-erythro-1-(Imidazol-4-yl)glycerol 3-phosphate + 1-(5'-Phosphoribosyl)-5-amino-4-imidazolecarboxamide + L-Glutamate (R04558, EC 4.3.2.10). Catalysed by imidazole glycerol-phosphate synthase subunit HisF: C0J29_13625; imidazole glycerol-phosphate synthase subunit HisH: C0J29_13610.
Step 6: D-erythro-1-(Imidazol-4-yl)glycerol 3-phosphate <=> 3-(Imidazol-4-yl)-2-oxopropyl phosphate. D-erythro-1-(Imidazol-4-yl)glycerol 3-phosphate <=> 3-(Imidazol-4-yl)-2-oxopropyl phosphate + H2O (R03457, EC 4.2.1.19). Catalysed by imidazoleglycerol-phosphate dehydratase: C0J29_13605.
Step 7: 3-(Imidazol-4-yl)-2-oxopropyl phosphate <=> L-Histidinol phosphate. L-Histidinol phosphate + 2-Oxoglutarate <=> 3-(Imidazol-4-yl)-2-oxopropyl phosphate + L-Glutamate (R03243, EC 2.6.1.9). Catalysed by histidinol-phosphate aminotransferase: C0J29_05935, C0J29_13600, C0J29_18505, C0J29_29410.
Step 8: L-Histidinol phosphate <=> L-Histidinol. L-Histidinol phosphate + H2O <=> L-Histidinol + Orthophosphate (R03013, EC 3.1.3.15). Catalysed by histidinol-phosphatase: hisN (C0J29_08325).
Step 9: L-Histidinol <=> L-Histidinal. L-Histidinol + NAD+ <=> L-Histidinal + NADH + H+ (R03012, EC 1.1.1.23). Catalysed by histidinol dehydrogenase: hisD (C0J29_13595).
Step 10: L-Histidinal <=> L-Histidine. L-Histidinal + H2O + NAD+ <=> L-Histidine + NADH + H+ (R01163, EC 1.1.1.23). Catalysed by histidinol dehydrogenase: hisD.

[Lysine biosynthesis, succinyl-DAP pathway, aspartate => lysine (module M00016, complete in this genome)]
Step 1: L-Aspartate <=> 4-Phospho-L-aspartate. ATP + L-Aspartate <=> ADP + 4-Phospho-L-aspartate (R00480, EC 2.7.2.4). Catalysed by aspartate kinase: C0J29_28840.
Step 2: 4-Phospho-L-aspartate <=> L-Aspartate 4-semialdehyde. L-Aspartate 4-semialdehyde + Orthophosphate + NADP+ <=> 4-Phospho-L-aspartate + NADPH + H+ (R02291, EC 1.2.1.11). Catalysed by aspartate-semialdehyde dehydrogenase: C0J29_28835.
Step 3: L-Aspartate 4-semialdehyde <=> (2S,4S)-4-Hydroxy-2,3,4,5-tetrahydrodipicolinate. L-Aspartate 4-semialdehyde + Pyruvate <=> (2S,4S)-4-Hydroxy-2,3,4,5-tetrahydrodipicolinate + H2O (R10147, EC 4.3.3.7). Catalysed by 4-hydroxy-tetrahydrodipicolinate synthase: dapA (C0J29_11245), C0J29_12250, C0J29_22135.
Step 4: (2S,4S)-4-Hydroxy-2,3,4,5-tetrahydrodipicolinate <=> 2,3,4,5-Tetrahydrodipicolinate. 2,3,4,5-Tetrahydrodipicolinate + NAD+ + H2O <=> (2S,4S)-4-Hydroxy-2,3,4,5-tetrahydrodipicolinate + NADH + H+ (R04198, EC 1.17.1.8). Catalysed by 4-hydroxy-tetrahydrodipicolinate reductase: C0J29_08860, C0J29_11090. Alternatively: 2,3,4,5-Tetrahydrodipicolinate + NADP+ + H2O <=> (2S,4S)-4-Hydroxy-2,3,4,5-tetrahydrodipicolinate + NADPH + H+ (R04199, EC 1.17.1.8). Catalysed by 4-hydroxy-tetrahydrodipicolinate reductase: C0J29_08860, C0J29_11090.
Step 5: 2,3,4,5-Tetrahydrodipicolinate <=> N-Succinyl-2-L-amino-6-oxoheptanedioate. Succinyl-CoA + 2,3,4,5-Tetrahydrodipicolinate + H2O <=> CoA + N-Succinyl-2-L-amino-6-oxoheptanedioate (R04365, EC 2.3.1.117). Catalysed by 2,3,4,5-tetrahydropyridine-2,6-dicarboxylate N-succinyltransferase: dapD (C0J29_23250).
Step 6: N-Succinyl-2-L-amino-6-oxoheptanedioate <=> N-Succinyl-LL-2,6-diaminoheptanedioate. N-Succinyl-LL-2,6-diaminoheptanedioate + 2-Oxoglutarate <=> N-Succinyl-2-L-amino-6-oxoheptanedioate + L-Glutamate (R04475, EC 2.6.1.17). Catalysed by acetylornithine/N-succinyldiaminopimelate aminotransferase: C0J29_14070.
Step 7: N-Succinyl-LL-2,6-diaminoheptanedioate <=> LL-2,6-Diaminoheptanedioate. N-Succinyl-LL-2,6-diaminoheptanedioate + H2O <=> Succinate + LL-2,6-Diaminoheptanedioate (R02734, EC 3.5.1.18). Catalysed by succinyl-diaminopimelate desuccinylase: C0J29_23245.
Step 8: LL-2,6-Diaminoheptanedioate <=> meso-2,6-Diaminoheptanedioate (R02735, EC 5.1.1.7). Catalysed by diaminopimelate epimerase: C0J29_11380.
Step 9: meso-2,6-Diaminoheptanedioate <=> L-Lysine. meso-2,6-Diaminoheptanedioate <=> L-Lysine + CO2 (R00451, EC 4.1.1.20). Catalysed by diaminopimelate decarboxylase: lysA (C0J29_22530).

[Methionine biosynthesis, aspartate => homoserine => methionine (module M00017, complete in this genome)]
Step 1: L-Aspartate <=> 4-Phospho-L-aspartate. Reaction R00480 (C0J29_28840), as in step 1 of module M00016.
Step 2: 4-Phospho-L-aspartate <=> L-Aspartate 4-semialdehyde. Reaction R02291 (C0J29_28835), as in step 2 of module M00016.
Step 3: L-Aspartate 4-semialdehyde <=> L-Homoserine. L-Homoserine + NAD+ <=> L-Aspartate 4-semialdehyde + NADH + H+ (R01773, EC 1.1.1.3). Catalysed by homoserine dehydrogenase: C0J29_22525. Alternatively: L-Homoserine + NADP+ <=> L-Aspartate 4-semialdehyde + NADPH + H+ (R01775, EC 1.1.1.3). Catalysed by homoserine dehydrogenase: C0J29_22525.
Step 4: L-Homoserine <=> O-Succinyl-L-homoserine. Succinyl-CoA + L-Homoserine <=> CoA + O-Succinyl-L-homoserine (R01777, EC 2.3.1.46). Catalysed by homoserine O-acetyltransferase/O-succinyltransferase: C0J29_06615.
Step 5: O-Succinyl-L-homoserine <=> L-Cystathionine. O-Succinyl-L-homoserine + L-Cysteine <=> L-Cystathionine + Succinate (R03260, EC 2.5.1.48). Catalysed by cystathionine gamma-synthase: C0J29_24180.
Step 6: From the product of step 3: L-Homoserine <=> O-Phospho-L-homoserine. ATP + L-Homoserine <=> ADP + O-Phospho-L-homoserine (R01771, EC 2.7.1.39). Catalysed by homoserine kinase: C0J29_22515.
Step 7: O-Phospho-L-homoserine <=> L-Cystathionine. Reaction R13363. No gene is listed for this step.
Step 8: L-Cystathionine <=> L-Homocysteine. L-Cystathionine + H2O <=> L-Homocysteine + Ammonia + Pyruvate (R01286, EC 4.4.1.13). Catalysed by cysteine-S-conjugate beta-lyase: C0J29_19080.
Step 9: L-Homocysteine <=> L-Methionine. 5-Methyltetrahydrofolate + L-Homocysteine <=> Tetrahydrofolate + L-Methionine (R00946, EC 2.1.1.13). Catalysed by 5-methyltetrahydrofolate--homocysteine methyltransferase: C0J29_17630. Alternatively: 5-Methyltetrahydropteroyltri-L-glutamate + L-Homocysteine <=> Tetrahydropteroyltri-L-glutamate + L-Methionine (R04405, EC 2.1.1.14). Catalysed by 5-methyltetrahydropteroyltriglutamate--homocysteine methyltransferase: C0J29_23730.

[Cobalamin biosynthesis, cobyrinate a,c-diamide => cobalamin (module M00122, complete in this genome)]
Step 1: Cob(II)yrinate a,c diamide <=> Adenosyl cobyrinate a,c diamide. 2 ATP + 2 Cob(II)yrinate a,c diamide + [Reduced NADPH---hemoprotein reductase] <=> 2 Triphosphate + 2 Adenosyl cobyrinate a,c diamide + [Oxidized NADPH---hemoprotein reductase] (R12184, EC 2.5.1.17). Catalysed by cob(I)alamin adenosyltransferase: C0J29_22415; cob(I)alamin adenosyltransferase: cobO (C0J29_10875).
Step 2: Adenosyl cobyrinate a,c diamide <=> Adenosyl cobyrinate hexaamide. Adenosyl cobyrinate a,c diamide + 4 L-Glutamine + 4 ATP + 4 H2O <=> Adenosyl cobyrinate hexaamide + 4 L-Glutamate + 4 Orthophosphate + 4 ADP (R05225, EC 6.3.5.10). Catalysed by adenosylcobyric acid synthase: C0J29_23740.
Step 3: Adenosyl cobyrinate hexaamide <=> Adenosyl cobinamide. ATP + Adenosyl cobyrinate hexaamide + (R)-1-Aminopropan-2-ol <=> ADP + Orthophosphate + Adenosyl cobinamide (R07302, EC 6.3.1.10). Catalysed by adenosylcobinamide-phosphate synthase: C0J29_18525.
Step 4: Adenosyl cobinamide <=> Adenosyl cobinamide phosphate. Adenosyl cobinamide + ATP <=> Adenosyl cobinamide phosphate + ADP (R05221, EC 2.7.1.156). Catalysed by adenosylcobinamide kinase / adenosylcobinamide-phosphate guanylyltransferase: C0J29_18270. Alternatively: Adenosyl cobinamide + GTP <=> Adenosyl cobinamide phosphate + GDP (R06558, EC 2.7.1.156). Catalysed by adenosylcobinamide kinase / adenosylcobinamide-phosphate guanylyltransferase: C0J29_18270.
- Alternative to steps 3-4: Adenosyl cobyrinate hexaamide <=> Adenosyl cobinamide phosphate. Adenosyl cobyrinate hexaamide + D-1-Aminopropan-2-ol O-phosphate + ATP <=> Adenosyl cobinamide phosphate + ADP + Orthophosphate (R06529, EC 6.3.1.10). Catalysed by adenosylcobinamide-phosphate synthase: C0J29_18525.
Step 5: Adenosyl cobinamide phosphate <=> Adenosine-GDP-cobinamide. Adenosyl cobinamide phosphate + GTP <=> Adenosine-GDP-cobinamide + Diphosphate (R05222, EC 2.7.7.62). Catalysed by adenosylcobinamide kinase / adenosylcobinamide-phosphate guanylyltransferase: C0J29_18270.
Step 6: New starting compound: Dimethylbenzimidazole <=> N1-(5-Phospho-alpha-D-ribosyl)-5,6-dimethylbenzimidazole. Nicotinate D-ribonucleotide + Dimethylbenzimidazole <=> Nicotinate + N1-(5-Phospho-alpha-D-ribosyl)-5,6-dimethylbenzimidazole + H+ (R04148, EC 2.4.2.21). Catalysed by nicotinate-nucleotide--dimethylbenzimidazole phosphoribosyltransferase: cobT (C0J29_18275).
Step 7: N1-(5-Phospho-alpha-D-ribosyl)-5,6-dimethylbenzimidazole <=> alpha-Ribazole. N1-(5-Phospho-alpha-D-ribosyl)-5,6-dimethylbenzimidazole + H2O <=> alpha-Ribazole + Orthophosphate (R04594, EC 3.1.3.73). Catalysed by ribonuclease H / adenosylcobalamin/alpha-ribazole phosphatase: C0J29_18490.
Step 8: Adenosine-GDP-cobinamide + alpha-Ribazole <=> Cobamide coenzyme. Cobamide coenzyme + GMP <=> Adenosine-GDP-cobinamide + alpha-Ribazole (R05223, EC 2.7.8.26). Catalysed by adenosylcobinamide-GDP ribazoletransferase: C0J29_18280.

[Gluconeogenesis, oxaloacetate => fructose-6P (module M00003, complete in this genome)]
Step 1: Oxaloacetate <=> Phosphoenolpyruvate. GTP + Oxaloacetate <=> GDP + Phosphoenolpyruvate + CO2 (R00431, EC 4.1.1.32). Catalysed by phosphoenolpyruvate carboxykinase (GTP): C0J29_02485. Alternatively: ITP + Oxaloacetate <=> IDP + Phosphoenolpyruvate + CO2 (R00726, EC 4.1.1.32). Catalysed by phosphoenolpyruvate carboxykinase (GTP): C0J29_02485.
Step 2: Phosphoenolpyruvate <=> 2-Phospho-D-glycerate. Reaction R00658 (eno), as in step 9 of module M00001.
Step 3: 2-Phospho-D-glycerate <=> 3-Phospho-D-glycerate. Reaction R01518 (gpmA), as in step 8 of module M00001.
Step 4: 3-Phospho-D-glycerate <=> 3-Phospho-D-glyceroyl phosphate. Reaction R01512 (pgk), as in step 2 of module M00165.
Step 5: 3-Phospho-D-glyceroyl phosphate <=> D-Glyceraldehyde 3-phosphate. Reaction R01061 (gap), as in step 3 of module M00165.
Step 6: D-Glyceraldehyde 3-phosphate <=> Glycerone phosphate. Reaction R01015 (C0J29_12745), as in step 4 of module M00165.
Step 7: Glycerone phosphate + D-Glyceraldehyde 3-phosphate <=> D-Fructose 1,6-bisphosphate. Reaction R01068 (C0J29_00650, C0J29_19555, fbaA), as in step 5 of module M00165.
Step 8: D-Fructose 1,6-bisphosphate <=> D-Fructose 6-phosphate. Reaction R00762 (C0J29_19465, glpX), as in step 6 of module M00165.

[C5 isoprenoid biosynthesis, non-mevalonate pathway (module M00096, complete in this genome)]
Step 1: D-Glyceraldehyde 3-phosphate + Pyruvate <=> 1-Deoxy-D-xylulose 5-phosphate. Pyruvate + D-Glyceraldehyde 3-phosphate <=> 1-Deoxy-D-xylulose 5-phosphate + CO2 (R05636, EC 2.2.1.7). Catalysed by 1-deoxy-D-xylulose-5-phosphate synthase: dxs (C0J29_11595).
